Nitrogen metabolism in Cellulomonas flavigena DSM 20109
Subsystem of KBase model GCF_000092865.1, a genome-scale metabolic model of Cellulomonas flavigena DSM 20109. It holds 5 reactions and 10 genes.
The model file names no subsystems; reactions are grouped by the subsystem or pathway that their identifiers have in BiGG, VMH, KEGG or MetaCyc, so a group may be only a fragment of its pathway.

1. ammonium-hydroxide:NADP+ oxidoreductase, EC 1.6.6.-, 1.7.1.15, 1.7.1.4
   3 NADH + 5 H+ + Nitrite → 2 H2O + 3 NAD + NH3  (cytosol)
   Genes: CFLA_RS08935 and CFLA_RS14755 and CFLA_RS01995 and CFLA_RS14750 and CFLA_RS02000 and CFLA_RS08945 and CFLA_RS02005 and CFLA_RS08950

2. carbonate hydro-lyase (carbon-dioxide-forming), EC 4.2.1.1
   H+ + H2CO3 ⇌ H2O + CO2  (cytosol)
   Genes: CFLA_RS04860

3. nitric oxide, NAD(P)H2:oxygen oxidoreductase, EC 1.14.12.17
   NADH + 2 O2 + 2 NO ⇌ NAD + H+ + 2 Nitrate  (cytosol)
   Genes: CFLA_RS17750

4. nitric oxide, NADPH2:oxygen oxidoreductase, EC 1.14.12.17
   NADPH + 2 O2 + 2 NO ⇌ NADP + H+ + 2 Nitrate  (cytosol)
   Genes: CFLA_RS17750

5. Nitrite reductase (NAD(P)H), EC 1.7.1.4
   3 NADPH + 5 H+ + Nitrite → 2 H2O + 3 NADP + NH3  (cytosol)
   Genes: (CFLA_RS08945 and CFLA_RS14755 and CFLA_RS02000) or (CFLA_RS14750 and CFLA_RS01995 and CFLA_RS08950)

Genes: CFLA_RS08935, CFLA_RS14755, CFLA_RS01995, CFLA_RS14750, CFLA_RS02000, CFLA_RS08945, CFLA_RS02005, CFLA_RS08950, CFLA_RS04860, CFLA_RS17750